Path2Models BMID000000142039: Cysteine and methionine metabolism
Organism: Renibacterium salmoninarum (strain ATCC 33209 / DSM 20767 / JCM 11484 / NBRC 15589 / NCIMB 2235)
37 reactions and 54 genes.
The model assigns no subsystems; reactions are grouped by the KEGG pathway of their KEGG reaction, so a group may be only a fragment of its pathway. Arrows are two-way because the pipeline did not curate directions.

reaction | equation | compartment | EC | gene rule | PMID
L-serine hydro-lyase (adding homocysteine; L-cystathionine-forming) | H2O + L-cystathionine dizwitterion ⇌ homocysteine zwitterion + L-serine | intracellular | 4.2.1.22 | RSal33209_0896 or MetaCyc_GHX1_1404_MONOMER or MetaCyc_GHX1_896_MONOMER | -
O4-succinyl-L-homoserine:hydrogen sulfide S-(3-amino-3-carboxypropyl)transferase | O-succinyl-L-homoserinate(1-) + hydrogen sulfide ⇌ homocysteine zwitterion + succinate(2-) | intracellular | 2.5.1.-, 2.5.1.48, 4.2.99.9 | RSal33209_1011 or RSal33209_0400 or RSal33209_0897 or MetaCyc_GHX1_1010_MONOMER or MetaCyc_GHX1_1011_MONOMER | -
L-cystathionine L-homocysteine-lyase (deaminating; pyruvate-forming) | H2O + L-cystathionine dizwitterion ⇌ homocysteine zwitterion + NH4(+) + pyruvate | intracellular | 4.4.1.8 | RSal33209_2848 or MetaCyc_GHX1_2847_MONOMER or MetaCyc_GHX1_2848_MONOMER | -
5-Methyltetrahydropteroyltri-L-glutamate:L-homocysteine S-methyltransferase | homocysteine zwitterion + 5-methyltetrahydropteroyltri-L-glutamate(4-) ⇌ tetrahydropteroyltri-L-glutamate(4-) + L-methionine zwitterion | intracellular | 2.1.1.14 | RSal33209_3451 or MetaCyc_GHX1_3451_MONOMER or MetaCyc_GHX1_3452_MONOMER | -
ATP:L-methionine S-adenosyltransferase | H2O + ATP + L-methionine zwitterion ⇌ diphosphate(3-) + S-adenosyl-L-methionine + phosphate | intracellular | 2.5.1.6 | RSal33209_1956 or MetaCyc_GHX1_1956_MONOMER | -
S-Adenosyl-L-methionine:L-homocysteine S-methyltransferase | H(+) + S-adenosyl-L-homocysteine + L-methionine zwitterion ⇌ homocysteine zwitterion + S-adenosyl-L-methionine | intracellular | 2.1.1.-, 2.1.1.10 | RSal33209_3451 | -
S-adenosyl-L-methionine carboxy-lyase [(5-deoxy-5-adenosyl)(3-aminopropyl)methylsulfonium-forming] | H(+) + S-adenosyl-L-methionine ⇌ CO(2) + S-adenosylmethioninaminium | intracellular | 4.1.1.50 | - | -
S-adenosylmethioninamine:putrescine 3-aminopropyltransferase | H(+) + spermidine(3+) + 5'-S-methyl-5'-thioadenosine ⇌ putrescine + S-adenosylmethioninaminium | intracellular | 2.5.1.16 | MetaCyc_GHX1_1780_MONOMER or MetaCyc_GHX1_3112_MONOMER or MetaCyc_GHX1_3113_MONOMER | -
S-Adenosyl-L-homocysteine hydrolase | S-adenosyl-L-homocysteine + H2O ⇌ homocysteine zwitterion + adenosine | intracellular | 3.3.1.1 | RSal33209_3011 or MetaCyc_GHX1_3011_MONOMER | -
O-acetyl-L-homoserine acetate-lyase (L-homocysteine forming) | H(+) + thioredoxin + trioxidosulfanidosulfate(1-) + O-acetyl-L-homoserine zwitterion ⇌ homocysteine zwitterion + thioredoxin disulfide + acetate + HSO(3)(-) | intracellular | 2.5.1.49 | RSal33209_0400 or RSal33209_0897 or RSal33209_1601 | -
O3-acetyl-L-serine:hydrogen-sulfide 2-amino-2-carboxyethyltransferase | acetate + L-cysteine zwitterion ⇌ O-acetyl-L-serine zwitterion + hydrogen sulfide | intracellular | 2.5.1.47, 2.5.1.49, 2.5.1.65, 4.2.99.8 | RSal33209_1405 or RSal33209_3324 or MetaCyc_GHX1_1404_MONOMER or MetaCyc_GHX1_1600_MONOMER or MetaCyc_GHX1_1601_MONOMER or MetaCyc_GHX1_3324_MONOMER | -
acetyl-CoA:L-serine O-acetyltransferase | CoA + O-acetyl-L-serine zwitterion ⇌ acetyl-CoA(4-) + L-serine | intracellular | 2.3.1.30 | RSal33209_3325 or MetaCyc_GHX1_3325_MONOMER | -
Acetyl-CoA:L-homoserine O-acetyltransferase | CoA + O-acetyl-L-homoserine zwitterion ⇌ acetyl-CoA(4-) + L-homoserine zwitterion | intracellular | 2.3.1.31 | RSal33209_1598 or MetaCyc_GHX1_1598_MONOMER or MetaCyc_GHX1_1599_MONOMER | -
L-Homoserine:NAD+ oxidoreductase | H(+) + NADH(2-) + L-aspartate 4-semialdehyde ⇌ L-homoserine zwitterion + NAD(+) | intracellular | 1.1.1.3 | RSal33209_1429 | -
L-homoserine:NADP+ oxidoreductase | H(+) + L-aspartate 4-semialdehyde + NADPH ⇌ L-homoserine zwitterion + NADP(+) | intracellular | 1.1.1.3 | RSal33209_1429 or MetaCyc_GHX1_1429_MONOMER | -
L-Aspartate-4-semialdehyde:NADP+ oxidoreductase (phosphorylating) | H(+) + 4-phosphonato-L-aspartic acid(2-) + NADPH ⇌ L-aspartate 4-semialdehyde + NADP(+) + phosphate | intracellular | 1.2.1.11 | RSal33209_0956 or MetaCyc_GHX1_956_MONOMER | -
L-Serine hydro-lyase | 2-aminoacrylic acid + H2O ⇌ L-serine | intracellular | 4.3.1.17 | RSal33209_1725 | -
O3-Acetyl-L-serine acetate-lyase (adding hydrogen sulfide) | H(+) + S-sulfo-L-cysteine + acetate ⇌ trioxidosulfanidosulfate(1-) + O-acetyl-L-serine zwitterion | intracellular | 2.5.1.47, 2.5.1.48 | MetaCyc_GHX1_1404_MONOMER or MetaCyc_GHX1_1600_MONOMER or MetaCyc_GHX1_1601_MONOMER or MetaCyc_GHX1_3324_MONOMER | -
3-Mercaptopyruvate:cyanide sulfurtransferase | pyruvate + trioxidosulfanidosulfate(1-) ⇌ 3-mercaptopyruvate + HSO(3)(-) | intracellular | 2.8.1.2 | RSal33209_1406 or RSal33209_2372 | -
L-cysteine:2-oxoglutarate aminotransferase | 2-oxoglutarate + L-cysteine zwitterion ⇌ 3-mercaptopyruvate + glutamate(1-) | intracellular | 2.6.1.1 | RSal33209_0658 | -
L-Cysteine:2-oxoglutarate aminotransferase | 2-oxoglutarate + L-cysteine zwitterion ⇌ 3-mercaptopyruvate + L-glutamate | intracellular | 2.6.1.1, 2.6.1.3 | RSal33209_0658 | -
L-cysteate:2-oxoglutarate aminotransferase | 2-oxoglutarate + L-cysteate(1-) ⇌ 3-sulfonatopyruvate(2-) + L-glutamate | intracellular | 2.6.1.1 | RSal33209_0658 or MetaCyc_GHX1_658_MONOMER or MetaCyc_GHX1_984_MONOMER or MetaCyc_GHX1_1779_MONOMER | -
3-sulfino-L-alanine:2-oxoglutarate aminotransferase | 2-oxoglutarate + 3-sulfino-L-alanine ⇌ 3-sulfinyl-pyruvate + L-glutamate | intracellular | 2.6.1.-, 2.6.1.1 | RSal33209_0658 | -
L-Cysteine hydrogen-sulfide-lyase (deaminating; pyruvate-forming) | H2O + L-cysteine zwitterion ⇌ H(+) + NH4(+) + pyruvate + hydrogen sulfide | intracellular | 4.1.99.1, 4.4.1.1, 4.4.1.8 | RSal33209_2848 or MetaCyc_GHX1_897_MONOMER | -
O-acetyl-L-homoserine:hydrogen sulfide S-(3-amino-3-carboxypropyl)transferase | O-acetyl-L-homoserine zwitterion + hydrogen sulfide ⇌ homocysteine zwitterion + acetate | intracellular | 2.5.1.49, 4.2.99.10, 4.2.99.8 | RSal33209_1601 or RSal33209_0400 or RSal33209_0897 or MetaCyc_GHX1_1601_MONOMER | -
O-Acetyl-L-homoserine succinate-lyase (adding cysteine) | H(+) + acetate + L-cystathionine dizwitterion ⇌ L-cysteine zwitterion + O-acetyl-L-homoserine zwitterion | intracellular | 2.5.1.48, 2.5.1.49, 4.2.99.9 | RSal33209_0400 or RSal33209_0897 | -
O-Succinyl-L-homoserine succinate-lyase (adding cysteine) | H(+) + succinate(2-) + L-cystathionine dizwitterion ⇌ L-cysteine zwitterion + O-succinyl-L-homoserinate(1-) | intracellular | 2.5.1.48, 4.2.99.9 | RSal33209_0400 or RSal33209_0897 or MetaCyc_GHX1_400_MONOMER or MetaCyc_GHX1_401_MONOMER | -
L-cystathionine cysteine-lyase (deaminating; 2-oxobutanoate-forming) | H2O + L-cystathionine dizwitterion ⇌ NH4(+) + 2-oxobutanoate + L-cysteine zwitterion | intracellular | 4.4.1.1 | MetaCyc_GHX1_897_MONOMER | -
L-methionine methanethiol-lyase (deaminating;2-oxobutanoate-forming) | H2O + L-methionine zwitterion ⇌ NH4(+) + 2-oxobutanoate + methanethiol | intracellular | 4.4.1.11 | RSal33209_3167 or MetaCyc_GHX1_3167_MONOMER | -
O-Succinyl-L-homoserine succinate-lyase (deaminating; 2-oxobutanoate-forming) | H(+) + H2O + O-succinyl-L-homoserinate(1-) ⇌ 2 H(+) + NH4(+) + 2-oxobutanoate + succinate(2-) | intracellular | 2.5.1.48, 4.2.99.9 | RSal33209_0400 or RSal33209_0897 or MetaCyc_GHX1_400_MONOMER or MetaCyc_GHX1_401_MONOMER | -
L-Cystine L-Cysteine-lyase (deaminating) | H2O + L-cystine zwitterion ⇌ NH4(+) + pyruvate + 3-disulfanyl-L-alanine zwitterion | intracellular | 4.4.1.1, 4.4.1.8 | RSal33209_2848 | -
5-Methyltetrahydrofolate:L-homocysteine S-methyltransferase | L-methionine zwitterion + (6S)-5,6,7,8-tetrahydrofolate ⇌ homocysteine zwitterion + 5-methyltetrahydrofolate(2-) | intracellular | 2.1.1.13, 2.1.1.14 | RSal33209_3451 | -
Trimethylaminoacetate:L-homosysteine S-methyltransferase | homocysteine zwitterion + betaine ⇌ N,N-dimethylglycine zwitterion + L-methionine zwitterion | intracellular | 2.1.1.5 | RSal33209_3451 | -
S-(5-deoxy-D-ribos-5-yl)-L-homocysteine homocysteine-lyase [(4S)-4,5-dihydroxypentan-2,3-dione-forming] | homocysteine zwitterion + (S)-4,5-dihydroxypentane-2,3-dione ⇌ S-(5-deoxy-D-ribos-5-yl)-L-homocysteine zwitterion | intracellular | 4.4.1.21 | - | -
S-Adenosyl-L-homocysteine homocysteinylribohydrolase | adenine + S-(5-deoxy-D-ribos-5-yl)-L-homocysteine zwitterion ⇌ S-adenosyl-L-homocysteine + H2O | intracellular | 3.2.2.9 | - | -
ATP:L-aspartate 4-phosphotransferase | ATP + L-aspartate(1-) ⇌ 4-phosphonato-L-aspartic acid(2-) + ADP | intracellular | 2.7.2.4 | RSal33209_3360 or MetaCyc_GHX1_3360_MONOMER | -
S-methyl-5'-thioadenosine:phosphate S-methyl-5-thio-alpha-D-ribosyl-transferase | adenine + S-methyl-5-thio-alpha-D-ribose 1-phosphate(2-) ⇌ 5'-S-methyl-5'-thioadenosine + phosphate | intracellular | 2.4.2.28 | RSal33209_0691 or RSal33209_0692 or MetaCyc_GHX1_691_MONOMER or MetaCyc_GHX1_692_MONOMER | -

Genes: RSal33209_0896, MetaCyc_GHX1_1404_MONOMER, MetaCyc_GHX1_896_MONOMER, RSal33209_3360, MetaCyc_GHX1_3360_MONOMER, RSal33209_0956, MetaCyc_GHX1_956_MONOMER, RSal33209_1429, MetaCyc_GHX1_1429_MONOMER, RSal33209_1011, RSal33209_0400, RSal33209_0897, MetaCyc_GHX1_1010_MONOMER, MetaCyc_GHX1_1011_MONOMER, RSal33209_0691, RSal33209_0692, MetaCyc_GHX1_691_MONOMER, MetaCyc_GHX1_692_MONOMER, RSal33209_2848, MetaCyc_GHX1_2847_MONOMER, MetaCyc_GHX1_2848_MONOMER, RSal33209_3451, MetaCyc_GHX1_3451_MONOMER, MetaCyc_GHX1_3452_MONOMER, RSal33209_1956, MetaCyc_GHX1_1956_MONOMER, RSal33209_3011, MetaCyc_GHX1_3011_MONOMER, RSal33209_3167, MetaCyc_GHX1_3167_MONOMER, RSal33209_1405, RSal33209_3324, MetaCyc_GHX1_1600_MONOMER, MetaCyc_GHX1_1601_MONOMER, MetaCyc_GHX1_3324_MONOMER, RSal33209_3325, MetaCyc_GHX1_3325_MONOMER, RSal33209_1725, RSal33209_0658, MetaCyc_GHX1_658_MONOMER, MetaCyc_GHX1_984_MONOMER, MetaCyc_GHX1_1779_MONOMER, MetaCyc_GHX1_897_MONOMER, RSal33209_1406, RSal33209_2372, RSal33209_1598, MetaCyc_GHX1_1598_MONOMER, MetaCyc_GHX1_1599_MONOMER, MetaCyc_GHX1_400_MONOMER, MetaCyc_GHX1_401_MONOMER, RSal33209_1601, MetaCyc_GHX1_1780_MONOMER, MetaCyc_GHX1_3112_MONOMER, MetaCyc_GHX1_3113_MONOMER